EMBL GEMs Oscillatoria nigro viridis PCC 7112: Cell Envelope Biosynthesis
Organism: Oscillatoria nigro viridis PCC 7112
101 reactions and 39 genes.
The model file names no subsystems; reactions are grouped by the subsystem or pathway that their identifiers have in BiGG, VMH, KEGG or MetaCyc, so a group may be only a fragment of its pathway.

1. 3-oxoacyl-[acyl-carrier-protein] reductase (n-C4:0) (3OAR40), EC 1.1.1.100
   Acetoacetyl-ACP + H+ + NADPH <=> (3R)-3-Hydroxyacyl-[acyl-carrier protein] + NADP+  (cytosol)
   Genes: WP_015176272.1 or WP_015179710.1 or WP_015179714.1

2. 3-hydroxyacyl-[acyl-carrier-protein] dehydratase (n-C4:0) (3HAD40), EC 4.2.1.58
   (3R)-3-Hydroxyacyl-[acyl-carrier protein] => But-2-enoyl-[acyl-carrier protein] + H2O  (cytosol)
   Genes: WP_015177954.1

3. Enoyl-[acyl-carrier-protein] reductase (NADPH) (n-C4:0) (EAR40y), EC 2.3.1.86
   But-2-enoyl-[acyl-carrier protein] + H+ + NADPH => Butyryl-ACP (n-C4:0ACP) + NADP+  (cytosol)
   Genes: WP_015178867.1

4. 3-oxoacyl-[acyl-carrier-protein] synthase (n-C6:0) (3OAS60), EC 2.3.1.86
   Butyryl-ACP (n-C4:0ACP) + H+ + Malonyl-[acyl-carrier protein] => 3-Oxohexanoyl-[acyl-carrier protein] + Acyl carrier protein + CO2  (cytosol)
   Genes: WP_015175179.1 or WP_015175980.1

5. 3-oxoacyl-[acyl-carrier-protein] reductase (n-C6:0) (3OAR60), EC 2.3.1.86
   3-Oxohexanoyl-[acyl-carrier protein] + H+ + NADPH <=> (R)-3-Hydroxyhexanoyl-[acyl-carrier protein] + NADP+  (cytosol)
   Genes: WP_015176272.1 or WP_015179710.1 or WP_015179714.1

6. 3-hydroxyacyl-[acyl-carrier-protein] dehydratase (n-C6:0) (3HAD60), EC 4.2.1.59
   (R)-3-Hydroxyhexanoyl-[acyl-carrier protein] => H2O + Trans-Hex-2-enoyl-[acyl-carrier protein]  (cytosol)
   Genes: WP_015177954.1

7. Enoyl-[acyl-carrier-protein] reductase (NADPH) (n-C6:0) (EAR60y), EC 2.3.1.86
   H+ + NADPH + Trans-Hex-2-enoyl-[acyl-carrier protein] => Hexanoyl-ACP (n-C6:0ACP) + NADP+  (cytosol)
   Genes: WP_015178867.1

8. 3-oxoacyl-[acyl-carrier-protein] synthase (n-C8:0) (3OAS80), EC 2.3.1.86
   H+ + Hexanoyl-ACP (n-C6:0ACP) + Malonyl-[acyl-carrier protein] => 3-Oxooctanoyl-[acyl-carrier protein] + Acyl carrier protein + CO2  (cytosol)
   Genes: WP_015175179.1 or WP_015175980.1

9. 3-oxoacyl-[acyl-carrier-protein] reductase (n-C8:0) (3OAR80), EC 2.3.1.86
   3-Oxooctanoyl-[acyl-carrier protein] + H+ + NADPH <=> (R)-3-Hydroxyoctanoyl-[acyl-carrier protein] + NADP+  (cytosol)
   Genes: WP_015176272.1 or WP_015179710.1 or WP_015179714.1

10. 3-hydroxyacyl-[acyl-carrier-protein] dehydratase (n-C8:0) (3HAD80), EC 4.2.1.59
   (R)-3-Hydroxyoctanoyl-[acyl-carrier protein] => H2O + Trans-Oct-2-enoyl-[acyl-carrier protein]  (cytosol)
   Genes: WP_015177954.1

11. Enoyl-[acyl-carrier-protein] reductase (NADPH) (n-C8:0) (EAR80y), EC 2.3.1.86
   H+ + NADPH + Trans-Oct-2-enoyl-[acyl-carrier protein] => NADP+ + Octanoyl-ACP (n-C8:0ACP)  (cytosol)
   Genes: WP_015178867.1

12. 3-oxoacyl-[acyl-carrier-protein] synthase (n-C10:0) (3OAS100), EC 2.3.1.86
   H+ + Malonyl-[acyl-carrier protein] + Octanoyl-ACP (n-C8:0ACP) => 3-Oxodecanoyl-[acyl-carrier protein] + Acyl carrier protein + CO2  (cytosol)
   Genes: WP_015175179.1 or WP_015175980.1

13. 3-oxoacyl-[acyl-carrier-protein] reductase (n-C10:0) (3OAR100), EC 2.3.1.86
   3-Oxodecanoyl-[acyl-carrier protein] + H+ + NADPH <=> (R)-3-Hydroxydecanoyl-[acyl-carrier protein] + NADP+  (cytosol)
   Genes: WP_015176272.1 or WP_015179710.1 or WP_015179714.1

14. 3-hydroxyacyl-[acyl-carrier-protein] dehydratase (n-C10:0) (3HAD100), EC 4.2.1.59
   (R)-3-Hydroxydecanoyl-[acyl-carrier protein] => H2O + Trans-Dec-2-enoyl-[acyl-carrier protein]  (cytosol)
   Genes: WP_015177954.1

15. Enoyl-[acyl-carrier-protein] reductase (NADPH) (n-C10:0) (EAR100y), EC 2.3.1.86
   H+ + NADPH + Trans-Dec-2-enoyl-[acyl-carrier protein] => Decanoyl-ACP (n-C10:0ACP) + NADP+  (cytosol)
   Genes: WP_015178867.1

16. 3-oxoacyl-[acyl-carrier-protein] synthase (n-C12:0) (3OAS120), EC 2.3.1.86
   Decanoyl-ACP (n-C10:0ACP) + H+ + Malonyl-[acyl-carrier protein] => 3-Oxododecanoyl-[acyl-carrier protein] + Acyl carrier protein + CO2  (cytosol)
   Genes: WP_015175179.1 or WP_015175980.1

17. 3-oxoacyl-[acyl-carrier-protein] reductase (n-C12:0) (3OAR120), EC 2.3.1.86
   3-Oxododecanoyl-[acyl-carrier protein] + H+ + NADPH <=> (R)-3-Hydroxydodecanoyl-[acyl-carrier protein] + NADP+  (cytosol)
   Genes: WP_015176272.1 or WP_015179710.1 or WP_015179714.1

18. 3-hydroxyacyl-[acyl-carrier-protein] dehydratase (n-C12:0) (3HAD120), EC 4.2.1.59
   (R)-3-Hydroxydodecanoyl-[acyl-carrier protein] => H2O + Trans-Dodec-2-enoyl-[acyl-carrier protein]  (cytosol)
   Genes: WP_015177954.1

19. Enoyl-[acyl-carrier-protein] reductase (NADPH) (n-C12:0) (EAR120y), EC 2.3.1.86
   H+ + NADPH + Trans-Dodec-2-enoyl-[acyl-carrier protein] => Dodecanoyl-ACP (n-C12:0ACP) + NADP+  (cytosol)
   Genes: WP_015178867.1

20. 3-oxoacyl-[acyl-carrier-protein] synthase (n-C14:0) (3OAS140), EC 2.3.1.86
   Dodecanoyl-ACP (n-C12:0ACP) + H+ + Malonyl-[acyl-carrier protein] => 3-Oxotetradecanoyl-[acyl-carrier protein] + Acyl carrier protein + CO2  (cytosol)
   Genes: WP_015175179.1 or WP_015175980.1

21. 3-oxoacyl-[acyl-carrier-protein] reductase (n-C14:0) (3OAR140), EC 2.3.1.86
   3-Oxotetradecanoyl-[acyl-carrier protein] + H+ + NADPH <=> (R)-3-Hydroxytetradecanoyl-[acyl-carrier protein] + NADP+  (cytosol)
   Genes: WP_015176272.1 or WP_015179710.1 or WP_015179714.1

22. 3-hydroxyacyl-[acyl-carrier-protein] dehydratase (n-C14:0) (3HAD140), EC 4.2.1.59
   (R)-3-Hydroxytetradecanoyl-[acyl-carrier protein] => H2O + Trans-Tetradec-2-enoyl-[acyl-carrier protein]  (cytosol)
   Genes: WP_015177954.1

23. Enoyl-[acyl-carrier-protein] reductase (NADPH) (n-C14:0) (EAR140y), EC 2.3.1.86
   H+ + NADPH + Trans-Tetradec-2-enoyl-[acyl-carrier protein] => Myristoyl-ACP (n-C14:0ACP) + NADP+  (cytosol)
   Genes: WP_015178867.1

24. 3-oxoacyl-[acyl-carrier-protein] synthase (n-C16:0) (3OAS160), EC 2.3.1.86
   H+ + Malonyl-[acyl-carrier protein] + Myristoyl-ACP (n-C14:0ACP) => 3-Oxohexadecanoyl-[acyl-carrier protein] + Acyl carrier protein + CO2  (cytosol)
   Genes: WP_015175179.1 or WP_015175980.1

25. 3-oxoacyl-[acyl-carrier-protein] reductase (n-C16:0) (3OAR160), EC 2.3.1.86
   3-Oxohexadecanoyl-[acyl-carrier protein] + H+ + NADPH <=> R-3-hydroxypalmitoyl-[acyl-carrier protein] + NADP+  (cytosol)
   Genes: WP_015176272.1 or WP_015179710.1 or WP_015179714.1

26. 3-hydroxyacyl-[acyl-carrier-protein] dehydratase (n-C16:0) (3HAD160), EC 4.2.1.59
   R-3-hydroxypalmitoyl-[acyl-carrier protein] => H2O + Trans-Hexadec-2-enoyl-[acyl-carrier protein]  (cytosol)
   Genes: WP_015177954.1

27. Enoyl-[acyl-carrier-protein] reductase (NADPH) (n-C16:0) (EAR160y), EC 1.3.1.10
   H+ + NADPH + Trans-Hexadec-2-enoyl-[acyl-carrier protein] => NADP+ + Palmitoyl-ACP (n-C16:0ACP)  (cytosol)
   Genes: WP_015178867.1

28. 3-oxoacyl-[acyl-carrier-protein] synthase (n-C18:0) (3OAS180), EC 2.3.1.41
   H+ + Malonyl-[acyl-carrier protein] + Palmitoyl-ACP (n-C16:0ACP) => 3-Oxooctadecanoyl-[acyl-carrier protein] + Acyl carrier protein + CO2  (cytosol)
   Genes: WP_015175179.1 or WP_015175980.1

29. 3-oxoacyl-[acyl-carrier-protein] reductase (n-C18:0) (3OAR180), EC 1.1.1.100
   3-Oxooctadecanoyl-[acyl-carrier protein] + H+ + NADPH <=> (R)-3-Hydroxyoctadecanoyl-[acyl-carrier protein] + NADP+  (cytosol)
   Genes: WP_015176272.1 or WP_015179710.1 or WP_015179714.1

30. 3-hydroxyacyl-[acyl-carrier-protein] dehydratase (n-C18:0) (3HAD180), EC 4.2.1.61
   (R)-3-Hydroxyoctadecanoyl-[acyl-carrier protein] => H2O + Trans-octadec-2-enoyl-[acyl-carrier protein]  (cytosol)
   Genes: WP_015177954.1

31. Enoyl-[acyl-carrier-protein] reductase (NADPH) (n-C18:0) (EAR180y), EC 1.3.1.10
   H+ + NADPH + Trans-octadec-2-enoyl-[acyl-carrier protein] => NADP+ + Octadecanoyl-ACP (n-C18:0ACP)  (cytosol)
   Genes: WP_015178867.1

32. Acyl-[acyl-carrier-protein] synthetase (n-C14:0) (AACPS1), EC 6.2.1.20
   Acyl carrier protein + ATP + Tetradecanoate (n-C14:0) => AMP + Myristoyl-ACP (n-C14:0ACP) + Diphosphate  (cytosol)
   Genes: WP_015174848.1

33. Fatty-acyl-ACP hydrolase (FA140ACPHi), EC 3.1.2.14
   H2O + Myristoyl-ACP (n-C14:0ACP) => Acyl carrier protein + H+ + Tetradecanoate (n-C14:0)  (cytosol)
   Genes: WP_015175453.1

34. Acyl-[acyl-carrier-protein] synthetase  (n-C14:1) (AACPS2), EC 6.2.1.20
   Acyl carrier protein + ATP + Tetradecenoate (n-C14:1) => AMP + Diphosphate + Cis-tetradec-7-enoyl-[acyl-carrier protein] (n-C14:1)  (cytosol)
   Genes: WP_015174848.1

35. 3-oxoacyl-[acyl-carrier-protein] synthase (n-C16:1) (3OAS161), EC 2.3.1.41
   H+ + Malonyl-[acyl-carrier protein] + Cis-tetradec-7-enoyl-[acyl-carrier protein] (n-C14:1) => 3-oxo-cis-palm-9-eoyl-[acyl-carrier protein] + Acyl carrier protein + CO2  (cytosol)
   Genes: WP_015175179.1 or WP_015175980.1

36. 3-oxoacyl-[acyl-carrier-protein] reductase (n-C16:1) (3OAR161), EC 1.1.1.100
   3-oxo-cis-palm-9-eoyl-[acyl-carrier protein] + H+ + NADPH => (R)-3-hydroxy-cis-palm-9-eoyl-[acyl-carrier protein] + NADP+  (cytosol)
   Genes: WP_015176272.1 or WP_015179710.1 or WP_015179714.1

37. 3-hydroxyacyl-[acyl-carrier-protein] dehydratase (n-C16:1) (3HAD161), EC 4.2.1.61
   (R)-3-hydroxy-cis-palm-9-eoyl-[acyl-carrier protein] => H2O + Trans-3-cis-9-palmitoleoyl-[acyl-carrier protein]  (cytosol)
   Genes: WP_015177954.1

38. Enoyl-[acyl-carrier-protein] reductase (NADPH) (n-C16:1) (EAR161y), EC 1.3.1.10
   H+ + NADPH + Trans-3-cis-9-palmitoleoyl-[acyl-carrier protein] => Cis-hexadec-9-enoyl-[acyl-carrier protein] (n-C16:1) + NADP+  (cytosol)
   Genes: WP_015178867.1

39. 3-oxoacyl-[acyl-carrier-protein] synthase (n-C18:1) (3OAS181), EC 2.3.1.179
   H+ + Cis-hexadec-9-enoyl-[acyl-carrier protein] (n-C16:1) + Malonyl-[acyl-carrier protein] => 3-oxo-cis-vacc-11-enoyl-[acyl-carrier protein] + Acyl carrier protein + CO2  (cytosol)
   Genes: WP_015175179.1 or WP_015175980.1

40. 3-oxoacyl-[acyl-carrier-protein] reductase (n-C18:1) (3OAR181), EC 1.1.1.100
   3-oxo-cis-vacc-11-enoyl-[acyl-carrier protein] + H+ + NADPH => (R)-3-hydroxy-cis-vacc-11-enoyl-[acyl-carrier protein] + NADP+  (cytosol)
   Genes: WP_015176272.1 or WP_015179710.1 or WP_015179714.1

41. 3-hydroxyacyl-[acyl-carrier-protein] dehydratase (n-C18:1) (3HAD181), EC 4.2.1.61
   (R)-3-hydroxy-cis-vacc-11-enoyl-[acyl-carrier protein] => H2O + Trans-3-cis-11-vacceoyl-[acyl-carrier protein]  (cytosol)
   Genes: WP_015177954.1

42. Enoyl-[acyl-carrier-protein] reductase (NADPH) (n-C18:1) (EAR181y), EC 1.3.1.10
   H+ + NADPH + Trans-3-cis-11-vacceoyl-[acyl-carrier protein] => NADP+ + Cis-octadec-11-enoyl-[acyl-carrier protein] (n-C18:1)  (cytosol)
   Genes: WP_015178867.1

43. Acyl-[acyl-carrier-protein] synthetase  (n-C16:0) (AACPS3), EC 6.2.1.20
   Acyl carrier protein + ATP + Hexadecanoate (n-C16:0) => AMP + Palmitoyl-ACP (n-C16:0ACP) + Diphosphate  (cytosol)
   Genes: WP_015174848.1

44. Fatty-acyl-ACP hydrolase (FA160ACPHi), EC 3.1.2.14
   H2O + Palmitoyl-ACP (n-C16:0ACP) => Acyl carrier protein + H+ + Hexadecanoate (n-C16:0)  (cytosol)
   Genes: WP_015175453.1

45. Acyl-[acyl-carrier-protein] synthetase  (n-C16:1) (AACPS4)
   Acyl carrier protein + ATP + Hexadecenoate (n-C16:1) => AMP + Cis-hexadec-9-enoyl-[acyl-carrier protein] (n-C16:1) + Diphosphate  (cytosol)
   Genes: WP_015174848.1

46. Fatty-acyl-ACP hydrolase (FA161ACPHi), EC 3.1.2.14
   H2O + Cis-hexadec-9-enoyl-[acyl-carrier protein] (n-C16:1) => Acyl carrier protein + H+ + Hexadecenoate (n-C16:1)  (cytosol)
   Genes: WP_015175453.1

47. Acyl-[acyl-carrier-protein] synthetase  (n-C18:1) (AACPS5)
   Acyl carrier protein + ATP + Octadecenoate (n-C18:1) => AMP + Cis-octadec-11-enoyl-[acyl-carrier protein] (n-C18:1) + Diphosphate  (cytosol)
   Genes: WP_015174848.1

48. Acyl-[acyl-carrier-protein] synthetase  (n-C18:0) (AACPS6), EC 6.2.1.20
   Acyl carrier protein + ATP + Octadecanoate (n-C18:0) => AMP + Octadecanoyl-ACP (n-C18:0ACP) + Diphosphate  (cytosol)
   Genes: WP_015174848.1

49. Acyl-[acyl-carrier-protein] synthetase  (n-C12:0) (AACPS7), EC 6.2.1.
   Acyl carrier protein + ATP + Dodecanoate (n-C12:0) => AMP + Dodecanoyl-ACP (n-C12:0ACP) + Diphosphate  (cytosol)
   Genes: WP_015174848.1

50. Fatty-acyl-ACP hydrolase (FA120ACPHi), EC 3.1.2.21
   Dodecanoyl-ACP (n-C12:0ACP) + H2O => Acyl carrier protein + Dodecanoate (n-C12:0) + H+  (cytosol)
   Genes: WP_015175453.1

51. Acyl-[acyl-carrier-protein] synthetase  (n-C10:0) (AACPS8), EC 6.2.1.20
   Acyl carrier protein + ATP + Decanoate (n-C10:0) => AMP + Decanoyl-ACP (n-C10:0ACP) + Diphosphate  (cytosol)
   Genes: WP_015174848.1

52. Fatty-acyl-ACP hydrolase (FA100ACPHi), EC 3.1.2.21
   Decanoyl-ACP (n-C10:0ACP) + H2O => Acyl carrier protein + Decanoate (n-C10:0) + H+  (cytosol)
   Genes: WP_015175453.1

53. Acyl-[acyl-carrier-protein] synthetase  (n-C8:0) (AACPS9), EC 6.2.1.
   Acyl carrier protein + ATP + Octanoate (n-C8:0) => AMP + Octanoyl-ACP (n-C8:0ACP) + Diphosphate  (cytosol)
   Genes: WP_015174848.1

54. Fatty-acyl-ACP hydrolase (FA80ACPHi), EC 3.1.2.21
   H2O + Octanoyl-ACP (n-C8:0ACP) => Acyl carrier protein + H+ + Octanoate (n-C8:0)  (cytosol)
   Genes: WP_015175453.1

55. Fatty-acyl-ACP hydrolase (FA141ACPHi), EC 3.1.2.14
   H2O + Cis-tetradec-7-enoyl-[acyl-carrier protein] (n-C14:1) => Acyl carrier protein + H+ + Tetradecenoate (n-C14:1)  (cytosol)
   Genes: WP_015175453.1

56. Trans-2-decenoyl-ACP isomerase (T2DECAI)
   Trans-Dec-2-enoyl-[acyl-carrier protein] <=> Cis-dec-3-enoyl-[acyl-carrier protein] (n-C10:1)  (cytosol)

57. 3-oxoacyl-[acyl-carrier-protein] synthase (n-C12:1) (3OAS121), EC 2.3.1.41
   Cis-dec-3-enoyl-[acyl-carrier protein] (n-C10:1) + H+ + Malonyl-[acyl-carrier protein] => 3-oxo-cis-dodec-5-enoyl-[acyl-carrier protein] + Acyl carrier protein + CO2  (cytosol)
   Genes: WP_015175179.1 or WP_015175980.1

58. 3-oxoacyl-[acyl-carrier-protein] reductase (n-C12:1) (3OAR121), EC 1.1.1.100
   3-oxo-cis-dodec-5-enoyl-[acyl-carrier protein] + H+ + NADPH => (R)-3-hydroxy-cis-dodec-5-enoyl-[acyl-carrier protein] + NADP+  (cytosol)
   Genes: WP_015176272.1 or WP_015179710.1 or WP_015179714.1

59. 3-hydroxyacyl-[acyl-carrier-protein] dehydratase (n-C12:1) (3HAD121), EC 4.2.1.61
   (R)-3-hydroxy-cis-dodec-5-enoyl-[acyl-carrier protein] => H2O + Trans-3-cis-5-dodecenoyl-[acyl-carrier protein]  (cytosol)
   Genes: WP_015177954.1

60. Enoyl-[acyl-carrier-protein] reductase (NADPH) (n-C12:1) (EAR121y), EC 1.3.1.10
   H+ + NADPH + Trans-3-cis-5-dodecenoyl-[acyl-carrier protein] => Cis-dodec-5-enoyl-[acyl-carrier protein] (n-C12:1) + NADP+  (cytosol)
   Genes: WP_015178867.1

61. 3-oxoacyl-[acyl-carrier-protein] synthase (n-C14:1) (3OAS141), EC 2.3.1.41
   Cis-dodec-5-enoyl-[acyl-carrier protein] (n-C12:1) + H+ + Malonyl-[acyl-carrier protein] => 3-oxo-cis-myristol-7-eoyl-[acyl-carrier protein] + Acyl carrier protein + CO2  (cytosol)
   Genes: WP_015175179.1 or WP_015175980.1

62. 3-oxoacyl-[acyl-carrier-protein] reductase (n-C14:1) (3OAR141), EC 1.1.1.100
   3-oxo-cis-myristol-7-eoyl-[acyl-carrier protein] + H+ + NADPH => (R)-3-hydroxy-cis-myristol-7-eoyl-[acyl-carrier protein] + NADP+  (cytosol)
   Genes: WP_015176272.1 or WP_015179710.1 or WP_015179714.1

63. 3-hydroxyacyl-[acyl-carrier-protein] dehydratase (n-C14:1) (3HAD141), EC 4.2.1.61
   (R)-3-hydroxy-cis-myristol-7-eoyl-[acyl-carrier protein] => H2O + Trans-3-cis-7-myristoleoyl-[acyl-carrier protein]  (cytosol)
   Genes: WP_015177954.1

64. Enoyl-[acyl-carrier-protein] reductase (NADPH) (n-C14:1) (EAR141y), EC 1.3.1.10
   H+ + NADPH + Trans-3-cis-7-myristoleoyl-[acyl-carrier protein] => NADP+ + Cis-tetradec-7-enoyl-[acyl-carrier protein] (n-C14:1)  (cytosol)
   Genes: WP_015178867.1

65. D-alanine-D-alanine ligase (reversible) (ALAALAr), EC 6.3.2.4
   2 D-Alanine + ATP <=> ADP + D-Alanyl-D-alanine + H+ + Phosphate  (cytosol)
   Genes: WP_015175258.1 or WP_015177382.1 or WP_015177756.1

66. UDP-N-acetylmuramoyl-L-alanyl-D-glutamyl-meso-2,6-diaminopimeloyl-D-alanyl-D-alanine synthetase (UGMDDS), EC 6.3.2.10
   D-Alanyl-D-alanine + ATP + UDP-N-acetylmuramoyl-L-alanyl-D-gamma-glutamyl-meso-2,6-diaminopimelate => ADP + H+ + Phosphate + UDP-N-acetylmuramoyl-L-alanyl-D-glutamyl-meso-2,6-diaminopimeloyl-D-alanyl-D-alanine  (cytosol)
   Genes: WP_015178022.1

67. Phospho-N-acetylmuramoyl-pentapeptide-transferase (meso-2,6-diaminopimelate) (PAPPT3), EC 2.7.8.13
   Undecaprenyl phosphate + UDP-N-acetylmuramoyl-L-alanyl-D-glutamyl-meso-2,6-diaminopimeloyl-D-alanyl-D-alanine => Undecaprenyl-diphospho-N-acetylmuramoyl-L-alanyl-D-glutamyl-meso-2,6-diaminopimeloyl-D-alanyl-D-alanine + UMP  (cytosol)
   Genes: WP_041623034.1

68. UDP-N-acetylglucosamine-N-acetylmuramyl-(pentapeptide)pyrophosphoryl-undecaprenol N-acetylglucosamine transferase (UAGPT3), EC 2.4.1.227
   UDP-N-acetyl-D-glucosamine + Undecaprenyl-diphospho-N-acetylmuramoyl-L-alanyl-D-glutamyl-meso-2,6-diaminopimeloyl-D-alanyl-D-alanine => H+ + Undecaprenyl-diphospho-N-acetylmuramoyl-(N-acetylglucosamine)-L-ala-D-glu-meso-2,6-diaminopimeloyl-D-ala-D-ala + UDP  (cytosol)
   Genes: WP_041623309.1

69. Fatty-acid-CoA ligase (tetradecenoate transport via vectoral Co-A coupling) (FACOAL141t2pp)
   ATP [cytosol] + CoA [cytosol] + H+ [periplasm] + Tetradecenoate (n-C14:1) [periplasm] => AMP [cytosol] + H+ [cytosol] + Diphosphate [cytosol] + Tetradecenoyl-CoA (n-C14:1CoA) [cytosol]

70. Fatty-acid-CoA thioesterase (tetradecenoate) (FACOAE141)
   H2O + Tetradecenoyl-CoA (n-C14:1CoA) => CoA + H+ + Tetradecenoate (n-C14:1)  (cytosol)

71. Fatty-acid-CoA ligase (hexadecenoate transport via vectoral Co-A coupling) (FACOAL161t2pp)
   ATP [cytosol] + CoA [cytosol] + H+ [periplasm] + Hexadecenoate (n-C16:1) [periplasm] => AMP [cytosol] + H+ [cytosol] + Hexadecenoyl-CoA (n-C16:1CoA) [cytosol] + Diphosphate [cytosol]

72. Fatty-acid-CoA thioesterase (hexadecenoate) (FACOAE161)
   H2O + Hexadecenoyl-CoA (n-C16:1CoA) => CoA + H+ + Hexadecenoate (n-C16:1)  (cytosol)

73. Glucosamine-1-phosphate N-acetyltransferase (G1PACT), EC 2.3.1.157
   Acetyl-CoA + D-Glucosamine 1-phosphate => N-Acetyl-D-glucosamine 1-phosphate + CoA + H+  (cytosol)
   Genes: WP_015177697.1

74. UDP-N-acetylglucosamine diphosphorylase (UAGDP), EC 2.7.7.23
   N-Acetyl-D-glucosamine 1-phosphate + H+ + UTP => Diphosphate + UDP-N-acetyl-D-glucosamine  (cytosol)
   Genes: WP_015177697.1

75. UDP-N-acetylglucosamine 1-carboxyvinyltransferase (UAGCVT), EC 2.5.1.7
   Phosphoenolpyruvate + UDP-N-acetyl-D-glucosamine => Phosphate + UDP-N-acetyl-3-O-(1-carboxyvinyl)-D-glucosamine  (cytosol)
   Genes: WP_015174093.1

76. UDP-N-acetylenolpyruvoylglucosamine reductase (UAPGR), EC 1.3.1.98
   H+ + NADPH + UDP-N-acetyl-3-O-(1-carboxyvinyl)-D-glucosamine => NADP+ + UDP-N-acetylmuramate  (cytosol)
   Genes: WP_015178393.1

77. UDP-N-acetylmuramoyl-L-alanine synthetase (UAMAS), EC 6.3.2.8
   L-Alanine + ATP + UDP-N-acetylmuramate => ADP + H+ + Phosphate + UDP-N-acetylmuramoyl-L-alanine  (cytosol)
   Genes: WP_015178394.1

78. UDP-N-acetylmuramoyl-L-alanyl-D-glutamate synthetase (UAMAGS), EC 6.3.2.9
   ATP + D-Glutamate + UDP-N-acetylmuramoyl-L-alanine => ADP + H+ + Phosphate + UDP-N-acetylmuramoyl-L-alanyl-D-glutamate  (cytosol)
   Genes: WP_015177096.1

79. UDP-N-acetylmuramoyl-L-alanyl-D-glutamyl-meso-2,6-diaminopimelate synthetase (UAAGDS), EC 6.3.2.13
   Meso-2,6-Diaminoheptanedioate + ATP + UDP-N-acetylmuramoyl-L-alanyl-D-glutamate => ADP + H+ + Phosphate + UDP-N-acetylmuramoyl-L-alanyl-D-gamma-glutamyl-meso-2,6-diaminopimelate  (cytosol)
   Genes: WP_015177907.1

80. Alpha-D-glucose cytidylyltransferase (G1PCTYT), EC 2.7.7.33
   CTP + D-Glucose 1-phosphate + H+ <=> Diphosphate + CDP-glucose  (cytosol)
   Genes: WP_015176562.1

81. CDP glucose 4 6 dehydratase (CDPGLC46DH), EC 4.2.1.45
   CDP-glucose => H2O + CDP-4-dehydro-6-deoxy-D-glucose  (cytosol)

82. CDP 4 dehydro 6 deoxyglucose reductase (CDP4D6DGLCRx)
   H+ + NADH + CDP-4-dehydro-6-deoxy-D-glucose => H2O + NAD+ + CDP-4-dehydro-3-6-dideoxy-D-glucose  (cytosol)

83. CDP abequose synthase (CDPABEQS)
   H+ + NADH + CDP-4-dehydro-3-6-dideoxy-D-glucose => NAD+ + CDP-abequose  (cytosol)

84. Abequosyl transferase (UDCPAT)
   CDP-abequose + Undecaprenyl diphosphate galactose-rhamnose-mannose => CDP + H+ + Undecaprenyl diphosphate galactose-rhamnose-mannose-abequose  (cytosol)

85. O-antigen Acetyl-Transferase (OACT)
   Acetyl-CoA + Undecaprenyl diphosphate galactose-rhamnose-mannose-abequose => CoA + Undecaprenyl diphosphate galactose-rhamnose-mannose-abequose-acetyl  (cytosol)

86. Glucose-1-phosphate thymidylyltransferase (G1PTT), EC 2.7.7.24
   DTTP + D-Glucose 1-phosphate + H+ => DTDPglucose + Diphosphate  (cytosol)
   Genes: WP_015174298.1 or WP_015176562.1

87. DTDPglucose 4,6-dehydratase (TDPGDH), EC 4.2.1.46
   DTDPglucose => DTDP-4-dehydro-6-deoxy-D-glucose + H2O  (cytosol)
   Genes: WP_015174081.1 or WP_015175667.1 or WP_015177828.1

88. DTDP-4-dehydrorhamnose 3,5-epimerase (TDPDRE), EC 5.1.3.13
   DTDP-4-dehydro-6-deoxy-D-glucose => DTDP-4-dehydro-6-deoxy-L-mannose  (cytosol)
   Genes: WP_015174083.1

89. DTDP-4-dehydrorhamnose reductase (TDPDRR), EC 1.1.1.133
   DTDP-4-dehydro-6-deoxy-L-mannose + H+ + NADPH => DTDP-L-rhamnose + NADP+  (cytosol)
   Genes: WP_015174084.1

90. Rhamnosyl transferase (UDCPRT)
   DTDP-L-rhamnose + Undecaprenyl diphosphate galactose => DTDP + H+ + Undecaprenyl diphosphate galactose-rhamnose  (cytosol)

91. Mannosyl transferase (UDCPMT)
   GDP-D-mannose + Undecaprenyl diphosphate galactose-rhamnose => GDP + H+ + Undecaprenyl diphosphate galactose-rhamnose-mannose  (cytosol)

92. UTP-glucose-1-phosphate uridylyltransferase (irreversible) (GALUi), EC 2.7.7.9
   D-Glucose 1-phosphate + H+ + UTP => Diphosphate + UDPglucose  (cytosol)
   Genes: WP_015174203.1

93. UDPglucose 6-dehydrogenase (UDPGD), EC 1.1.1.22
   H2O + 2 NAD+ + UDPglucose => 3 H+ + 2 NADH + UDP-D-glucuronate  (cytosol)
   Genes: WP_015176483.1

94. Glutamine-fructose-6-phosphate transaminase (GF6PTA), EC 2.6.1.16
   D-Fructose 6-phosphate + L-Glutamine => D-Glucosamine 6-phosphate + L-Glutamate  (cytosol)
   Genes: WP_015175987.1

95. Phosphoglucosamine mutase (PGAMT), EC 5.4.2.10
   D-Glucosamine 1-phosphate <=> D-Glucosamine 6-phosphate  (cytosol)
   Genes: WP_015178070.1

96. Glutamate racemase (GLUR), EC 5.1.1.3
   D-Glutamate <=> L-Glutamate  (cytosol)
   Genes: WP_015176150.1

97. Myo-inositol 1-phosphatase (MI1PP), EC 3.1.3.25
   H2O + 1D-myo-Inositol 1-phosphate => Myo-Inositol + Phosphate  (cytosol)
   Genes: WP_015174953.1 or WP_015176347.1

98. Undecaprenyl-diphosphatase (UDCPDP)
   H2O + Undecaprenyl diphosphate => H+ + Phosphate + Undecaprenyl phosphate  (cytosol)
   Genes: WP_015177768.1

99. Undecaprenol-phosphate galactosephosphotransferase (UDCPGT)
   2 H+ + Undecaprenyl phosphate + UDPgalactose => UMP + Undecaprenyl diphosphate galactose  (cytosol)

100. GDP-mannose phyrophosphatase (GDPMNP), EC 3.6.1.21
   GDP-D-mannose + H2O => GMP + 2 H+ + D-Mannose 1-phosphate  (cytosol)

101. Mannose-1-phosphate guanylyltransferase (GDP) (MAN1PT2), EC 2.7.7.22
   GDP + H+ + D-Mannose 1-phosphate => GDP-D-mannose + Phosphate  (cytosol)
   Genes: WP_015176340.1 or WP_015177771.1 or WP_015178128.1

Genes: WP_015177954.1, WP_015176272.1, WP_015179710.1, WP_015179714.1, WP_015175179.1, WP_015175980.1, WP_015174848.1, WP_015175258.1, WP_015177382.1, WP_015177756.1, WP_015178867.1, WP_015175453.1, WP_015177697.1, WP_015176562.1, WP_015174298.1, WP_015174203.1, WP_015175987.1, WP_015176150.1, WP_015176340.1, WP_015177771.1, WP_015178128.1, WP_015174953.1, WP_015176347.1, WP_041623034.1, WP_015178070.1, WP_015174083.1, WP_015174084.1, WP_015174081.1, WP_015175667.1, WP_015177828.1, WP_015177907.1, WP_015174093.1, WP_041623309.1, WP_015177096.1, WP_015178394.1, WP_015178393.1, WP_015177768.1, WP_015176483.1, WP_015178022.1